Pathway: Degradation of aromatic compounds - Eremothecium cymbalariae
KEGG pathway erc01220
Organism: Eremothecium cymbalariae (Eukaryotes > Fungi > Ascomycetes > Saccharomycetes)
Derived from the reference map by orthology, which does not show that the pathway is active here.
Only part of this genome's gene assignments is listed here.
Class: Pathway map

Reactions
* 6-Hydroxyhexanoic acid => Adipate semialdehyde. 6-Hydroxyhexanoic acid + NADP+ <=> Adipate semialdehyde + NADPH + H+ (R05231, EC 1.1.1.2). Catalysed by alcohol dehydrogenase (NADP+): Ecym_1093.
* 1-Hydroxymethylnaphthalene => 1-Naphthaldehyde. 1-Hydroxymethylnaphthalene + NAD+ <=> 1-Naphthaldehyde + NADH + H+ (R06917, EC 1.1.1.1). Catalysed by S-(hydroxymethyl)glutathione dehydrogenase / alcohol dehydrogenase: Ecym_4723; alcohol dehydrogenase, propanol-preferring: Ecym_5331, Ecym_7391.
* (2-Naphthyl)methanol => 2-Naphthaldehyde. (2-Naphthyl)methanol + NAD+ <=> 2-Naphthaldehyde + NADH + H+ (R06927, EC 1.1.1.1). Catalysed by S-(hydroxymethyl)glutathione dehydrogenase / alcohol dehydrogenase: Ecym_4723; alcohol dehydrogenase, propanol-preferring: Ecym_5331, Ecym_7391.
